# Biosynthesis of cofactors - Candidatus Desulfovibrio trichonymphae
KEGG pathway dtr01240
Organism: Candidatus Desulfovibrio trichonymphae (Prokaryotes > Bacteria > Thermodesulfobacteriota > Desulfovibrio)
Derived from the reference map by orthology, which does not show that the pathway is active here.
Class: Pathway map

Menaquinone biosynthesis, futalosine pathway (module M00930, complete in this genome)
Step 1: Chorismate => 3-[(1-Carboxyvinyl)oxy]benzoate. Chorismate <=> 3-[(1-Carboxyvinyl)oxy]benzoate + H2O (R10666, EC 4.2.1.151). Catalysed by chorismate dehydratase: mqnA (RSDT_0933).
Step 2: 3-[(1-Carboxyvinyl)oxy]benzoate => 6-Amino-6-deoxyfutalosine. S-Adenosyl-L-methionine + 3-[(1-Carboxyvinyl)oxy]benzoate + H2O <=> 6-Amino-6-deoxyfutalosine + L-Methionine + HCO3- (R10667, EC 2.5.1.120). Catalysed by aminodeoxyfutalosine synthase: mqnE (RSDT_0540).
Step 3: 6-Amino-6-deoxyfutalosine => Futalosine. 6-Amino-6-deoxyfutalosine + H2O <=> Futalosine + Ammonia (R10695, EC 3.5.4.40). Catalysed by aminodeoxyfutalosine deaminase: RSDT_0849.
Step 4: Futalosine => Dehypoxanthine futalosine. Futalosine + H2O <=> Dehypoxanthine futalosine + Hypoxanthine (R08587, EC 3.2.2.26). Catalysed by futalosine hydrolase: mqnB (RSDT_0457).
Step 5: Dehypoxanthine futalosine => Cyclic dehypoxanthine futalosine. Dehypoxanthine futalosine + S-Adenosyl-L-methionine <=> Cyclic dehypoxanthine futalosine + 5'-Deoxyadenosine + L-Methionine (R08588, EC 1.21.98.1). Catalysed by cyclic dehypoxanthinyl futalosine synthase: mqnC (RSDT_0539).
Step 6: Cyclic dehypoxanthine futalosine => 1,4-Dihydroxy-6-naphthoate. Cyclic dehypoxanthine futalosine <=> 1,4-Dihydroxy-6-naphthoate + Glycerone (R08589, EC 4.1.99.29). Catalysed by 5,8-dihydroxy-2-naphthoate synthase: mqnD (RSDT_0541).

NAD biosynthesis, aspartate => quinolinate => NAD (module M00115, complete in this genome)
Step 1: L-Aspartate => Iminoaspartate. L-Aspartate + Oxygen <=> Iminoaspartate + Hydrogen peroxide (R00481, EC 1.4.3.16). Catalysed by L-aspartate oxidase: nadB (RSDT_0243).
Step 2: Iminoaspartate => Quinolinate. Quinolinate + 2 H2O + Orthophosphate <=> Iminoaspartate + Glycerone phosphate (R04292, EC 2.5.1.72). Catalysed by quinolinate synthase: nadA (RSDT_0155).
Step 3: Quinolinate => Nicotinate D-ribonucleotide. Nicotinate D-ribonucleotide + Diphosphate + CO2 <=> Quinolinate + 5-Phospho-alpha-D-ribose 1-diphosphate (R03348, EC 2.4.2.19). Catalysed by nicotinate-nucleotide pyrophosphorylase (carboxylating): nadC (RSDT_0244).
Step 4: Nicotinate D-ribonucleotide => Deamino-NAD+. ATP + Nicotinate D-ribonucleotide <=> Diphosphate + Deamino-NAD+ (R03005, EC 2.7.7.18). Catalysed by nicotinate-nucleotide adenylyltransferase: nadD (RSDT_0880).
Step 5: Deamino-NAD+ => NAD+. ATP + Deamino-NAD+ + L-Glutamine + H2O <=> AMP + Diphosphate + NAD+ + L-Glutamate (R00257, EC 6.3.5.1). Catalysed by NAD+ synthase (glutamine-hydrolysing): nadE (RSDT_0671).

Heme biosynthesis, archaea, siroheme => heme (module M00847, complete in this genome)
Step 1: Siroheme => 12,18-Didecarboxysiroheme. Siroheme <=> 12,18-Didecarboxysiroheme + 2 CO2 (R12000, EC 4.1.1.111). Catalysed by siroheme decarboxylase: ahbA (RSDT_0964), ahbB (RSDT_1048).
Step 2: 12,18-Didecarboxysiroheme <=> Fe-coproporphyrin III (R12001). Catalysed by Fe-coproporphyrin III synthase: ahbC (RSDT_0967).
Step 3: Fe-coproporphyrin III => Heme. Fe-coproporphyrin III + 2 S-Adenosyl-L-methionine <=> Heme + 2 CO2 + 2 5'-Deoxyadenosine + 2 L-Methionine (R12002, EC 1.3.98.6). Catalysed by AdoMet-dependent heme synthase: ahbD (RSDT_0965).

Cobalamin biosynthesis, anaerobic, uroporphyrinogen III => sirohydrochlorin => cobyrinate a,c-diamide (module M00924, partly present)
Step 1: Uroporphyrinogen III => Precorrin 2. 2 S-Adenosyl-L-methionine + Uroporphyrinogen III <=> 2 S-Adenosyl-L-homocysteine + Precorrin 2 (R03194, EC 2.1.1.107). Catalysed by uroporphyrinogen III methyltransferase / synthase: hemD_cobA (RSDT_0530).
Step 2: Precorrin 2 => Sirohydrochlorin. Precorrin 2 + NAD+ <=> Sirohydrochlorin + NADH + H+ (R03947, EC 1.3.1.76). Catalysed by precorrin-2 dehydrogenase: cysG (RSDT_0392).
Step 3: Sirohydrochlorin => Cobalt-sirohydrochlorin. Sirohydrochlorin + Cobalt ion <=> Cobalt-sirohydrochlorin + 2 H+ (R05807, EC 4.99.1.3). Catalysed by sirohydrochlorin cobaltochelatase: cbiKp (RSDT_0425), cbiKc (RSDT_1017).
Step 4: Cobalt-sirohydrochlorin => Cobalt-factor III. Cobalt-sirohydrochlorin + S-Adenosyl-L-methionine <=> Cobalt-factor III + S-Adenosyl-L-homocysteine (R05808, EC 2.1.1.151). Catalysed by precorrin-2/cobalt-factor-2 C20-methyltransferase: cbiL (RSDT_0429).
Step 5: Cobalt-factor III => Cobalt-precorrin 4. S-Adenosyl-L-methionine + Cobalt-factor III + Reduced acceptor <=> S-Adenosyl-L-homocysteine + Cobalt-precorrin 4 + Acceptor (R11580, EC 2.1.1.272). Catalysed by precorrin-3B C17-methyltransferase / cobalt-factor III methyltransferase: cbiH (RSDT_0074).
Step 6: Cobalt-precorrin 4 => Cobalt-precorrin 5A. Cobalt-precorrin 4 + S-Adenosyl-L-methionine <=> Cobalt-precorrin 5A + S-Adenosyl-L-homocysteine (R05810, EC 2.1.1.271). Catalysed by precorrin-4/cobalt-precorrin-4 C11-methyltransferase: cbiF (RSDT_0813).
Step 7: Cobalt-precorrin 5A => Cobalt-precorrin 5B. Cobalt-precorrin 5A + H2O <=> Cobalt-precorrin 5B + Acetaldehyde (R07772, EC 3.7.1.12). Catalysed by cobalt-precorrin 5A hydrolase: cbiG (RSDT_0075).
Step 8: Cobalt-precorrin 5B => Cobalt-precorrin 6. Cobalt-precorrin 5B + S-Adenosyl-L-methionine <=> Cobalt-precorrin 6 + S-Adenosyl-L-homocysteine (R07773, EC 2.1.1.195). Catalysed by cobalt-precorrin-5B (C1)-methyltransferase: cbiD (RSDT_0815).
Step 9: Cobalt-precorrin 6 => Cobalt-dihydro-precorrin 6. Reaction R05812. No gene is listed for this step.
Step 10: Cobalt-dihydro-precorrin 6 => Cobalt-precorrin 7. Cobalt-dihydro-precorrin 6 + S-Adenosyl-L-methionine <=> Cobalt-precorrin 7 + S-Adenosyl-L-homocysteine + CO2 (R07774, EC 2.1.1.196). Catalysed by precorrin-6B C5,15-methyltransferase / cobalt-precorrin-6B C5,C15-methyltransferase: cbiET (RSDT_0814).
Step 11: Cobalt-precorrin 7 => Cobalt-precorrin 8. Cobalt-precorrin 7 + S-Adenosyl-L-methionine <=> Cobalt-precorrin 8 + S-Adenosyl-L-homocysteine (R07775, EC 2.1.1.289). Catalysed by precorrin-6B C5,15-methyltransferase / cobalt-precorrin-6B C5,C15-methyltransferase: cbiET.
Step 12: Cobalt-precorrin 8 <=> Cobyrinate (R05814, EC 5.4.99.60). Catalysed by precorrin-8X/cobalt-precorrin-8 methylmutase: cbiC (RSDT_0012).
Step 13: Cobyrinate => Cob(II)yrinate a,c diamide. Cobyrinate + 2 L-Glutamine + 2 ATP + 2 H2O <=> Cob(II)yrinate a,c diamide + 2 L-Glutamate + 2 ADP + 2 Orthophosphate (R05815, EC 6.3.5.11). Catalysed by cobyrinic acid a,c-diamide synthase: cbiA2 (RSDT_0011), cbiA1 (RSDT_0433).

Cobalamin biosynthesis, cobyrinate a,c-diamide => cobalamin (module M00122, partly present)
Step 1: Cob(II)yrinate a,c diamide => Adenosyl cobyrinate a,c diamide. 2 ATP + 2 Cob(II)yrinate a,c diamide + [Reduced NADPH---hemoprotein reductase] <=> 2 Triphosphate + 2 Adenosyl cobyrinate a,c diamide + [Oxidized NADPH---hemoprotein reductase] (R12184, EC 2.5.1.17). Catalysed by cob(I)alamin adenosyltransferase: cobA (RSDT_1020).
Step 2: Adenosyl cobyrinate a,c diamide => Adenosyl cobyrinate hexaamide. Adenosyl cobyrinate a,c diamide + 4 L-Glutamine + 4 ATP + 4 H2O <=> Adenosyl cobyrinate hexaamide + 4 L-Glutamate + 4 Orthophosphate + 4 ADP (R05225, EC 6.3.5.10). Catalysed by adenosylcobyric acid synthase: cbiP (RSDT_0825).
Step 3: Adenosyl cobyrinate hexaamide => Adenosyl cobinamide. ATP + Adenosyl cobyrinate hexaamide + (R)-1-Aminopropan-2-ol <=> ADP + Orthophosphate + Adenosyl cobinamide (R07302, EC 6.3.1.10). Catalysed by adenosylcobinamide-phosphate synthase: cbiB (RSDT_0157).
Step 4: Adenosyl cobinamide => Adenosyl cobinamide phosphate. Adenosyl cobinamide + ATP <=> Adenosyl cobinamide phosphate + ADP (R05221, EC 2.7.1.156). Catalysed by adenosylcobinamide kinase / adenosylcobinamide-phosphate guanylyltransferase: cobU (RSDT_0962). Alternatively: Adenosyl cobinamide + GTP <=> Adenosyl cobinamide phosphate + GDP (R06558, EC 2.7.1.156). Catalysed by adenosylcobinamide kinase / adenosylcobinamide-phosphate guanylyltransferase: cobU.
Alternative to steps 3-4: Adenosyl cobyrinate hexaamide => Adenosyl cobinamide phosphate. Adenosyl cobyrinate hexaamide + D-1-Aminopropan-2-ol O-phosphate + ATP <=> Adenosyl cobinamide phosphate + ADP + Orthophosphate (R06529, EC 6.3.1.10). Catalysed by adenosylcobinamide-phosphate synthase: cbiB.
Step 5: Adenosyl cobinamide phosphate => Adenosine-GDP-cobinamide. Adenosyl cobinamide phosphate + GTP <=> Adenosine-GDP-cobinamide + Diphosphate (R05222, EC 2.7.7.62). Catalysed by adenosylcobinamide kinase / adenosylcobinamide-phosphate guanylyltransferase: cobU.
Step 6: New starting compound: Dimethylbenzimidazole => N1-(5-Phospho-alpha-D-ribosyl)-5,6-dimethylbenzimidazole. Nicotinate D-ribonucleotide + Dimethylbenzimidazole <=> Nicotinate + N1-(5-Phospho-alpha-D-ribosyl)-5,6-dimethylbenzimidazole + H+ (R04148, EC 2.4.2.21). Catalysed by nicotinate-nucleotide--dimethylbenzimidazole phosphoribosyltransferase: cobT (RSDT_0131).
Step 7: N1-(5-Phospho-alpha-D-ribosyl)-5,6-dimethylbenzimidazole => alpha-Ribazole. Reaction R04594. No gene is listed for this step.
Step 8: Adenosine-GDP-cobinamide + alpha-Ribazole => Cobamide coenzyme. Cobamide coenzyme + GMP <=> Adenosine-GDP-cobinamide + alpha-Ribazole (R05223, EC 2.7.8.26). Catalysed by adenosylcobinamide-GDP ribazoletransferase: cobS (RSDT_0777).

Riboflavin biosynthesis, plants and bacteria, GTP => riboflavin/FMN/FAD (module M00125, partly present)
Step 1: GTP => 2,5-Diamino-6-(5-phospho-D-ribosylamino)pyrimidin-4(3H)-one. GTP + 4 H2O <=> Formate + 2,5-Diamino-6-(5-phospho-D-ribosylamino)pyrimidin-4(3H)-one + 2 Orthophosphate (R00425, EC 3.5.4.25). Catalysed by 3,4-dihydroxy 2-butanone 4-phosphate synthase / GTP cyclohydrolase II: ribBA (RSDT_0872).
Step 2: 2,5-Diamino-6-(5-phospho-D-ribosylamino)pyrimidin-4(3H)-one => 5-Amino-6-(5'-phosphoribosylamino)uracil. 2,5-Diamino-6-(5-phospho-D-ribosylamino)pyrimidin-4(3H)-one + H2O <=> 5-Amino-6-(5'-phosphoribosylamino)uracil + Ammonia (R03459, EC 3.5.4.26). Catalysed by diaminohydroxyphosphoribosylaminopyrimidine deaminase / 5-amino-6-(5-phosphoribosylamino)uracil reductase: ribD (RSDT_0839).
Step 3: 5-Amino-6-(5'-phosphoribosylamino)uracil => 5-Amino-6-(5'-phospho-D-ribitylamino)uracil. 5-Amino-6-(5'-phospho-D-ribitylamino)uracil + NADP+ <=> 5-Amino-6-(5'-phosphoribosylamino)uracil + NADPH + H+ (R03458, EC 1.1.1.193). Catalysed by diaminohydroxyphosphoribosylaminopyrimidine deaminase / 5-amino-6-(5-phosphoribosylamino)uracil reductase: ribD.
Step 4: 5-Amino-6-(5'-phospho-D-ribitylamino)uracil => 5-Amino-6-(1-D-ribitylamino)uracil. Reaction R07280. No gene is listed for this step.
Step 5: New starting compound: D-Ribulose 5-phosphate => L-3,4-Dihydroxybutan-2-one 4-phosphate. D-Ribulose 5-phosphate <=> L-3,4-Dihydroxybutan-2-one 4-phosphate + Formate (R07281, EC 4.1.99.12). Catalysed by 3,4-dihydroxy 2-butanone 4-phosphate synthase / GTP cyclohydrolase II: ribBA.
Step 6: 5-Amino-6-(1-D-ribitylamino)uracil + L-3,4-Dihydroxybutan-2-one 4-phosphate => 6,7-Dimethyl-8-(D-ribityl)lumazine. 5-Amino-6-(1-D-ribitylamino)uracil + L-3,4-Dihydroxybutan-2-one 4-phosphate <=> 6,7-Dimethyl-8-(D-ribityl)lumazine + 2 H2O + Orthophosphate (R04457, EC 2.5.1.78). Catalysed by 6,7-dimethyl-8-ribityllumazine synthase: ribH (RSDT_0837).
Step 7: 6,7-Dimethyl-8-(D-ribityl)lumazine => Riboflavin. 2 6,7-Dimethyl-8-(D-ribityl)lumazine <=> Riboflavin + 5-Amino-6-(1-D-ribitylamino)uracil (R00066, EC 2.5.1.9). Catalysed by riboflavin synthase: ribE (RSDT_0838).
Step 8: Riboflavin => FMN. ATP + Riboflavin <=> ADP + FMN (R00549, EC 2.7.1.26). Catalysed by riboflavin kinase: ribC (RSDT_0686); riboflavin kinase / FMN adenylyltransferase: ribF (RSDT_0687).
Step 9: FMN => FAD. ATP + FMN <=> Diphosphate + FAD (R00161, EC 2.7.7.2). Catalysed by riboflavin kinase / FMN adenylyltransferase: ribF.

Pimeloyl-ACP biosynthesis, BioC-BioH pathway, malonyl-ACP => pimeloyl-ACP (module M00572, partly present)
Step 1: Malonyl-[acyl-carrier protein] => Malonyl-[acp] methyl ester. Reaction R09543. No gene is listed for this step.
Step 2: Malonyl-[acp] methyl ester => 3-Ketoglutaryl-[acp] methyl ester. Malonyl-[acp] methyl ester + Malonyl-[acyl-carrier protein] <=> 3-Ketoglutaryl-[acp] methyl ester + CO2 + Acyl-carrier protein (R10115, EC 2.3.1.179). Catalysed by 3-oxoacyl-[acyl-carrier-protein] synthase II: fabF (RSDT_0842).
Step 3: 3-Ketoglutaryl-[acp] methyl ester => 3-Hydroxyglutaryl-[acp] methyl ester. 3-Ketoglutaryl-[acp] methyl ester + NADPH + H+ <=> 3-Hydroxyglutaryl-[acp] methyl ester + NADP+ (R10116, EC 1.1.1.100). Catalysed by 3-oxoacyl-[acyl-carrier protein] reductase: fabG (RSDT_0844).
Step 4: 3-Hydroxyglutaryl-[acp] methyl ester => Enoylglutaryl-[acp] methyl ester. 3-Hydroxyglutaryl-[acp] methyl ester <=> Enoylglutaryl-[acp] methyl ester + H2O (R10117, EC 4.2.1.59). Catalysed by 3-hydroxyacyl-[acyl-carrier-protein] dehydratase: fabZ (RSDT_1037).
Step 5: Enoylglutaryl-[acp] methyl ester => Glutaryl-[acp] methyl ester. Enoylglutaryl-[acp] methyl ester + NADPH + H+ <=> Glutaryl-[acp] methyl ester + NADP+ (R10118, EC 1.3.1.10). Catalysed by enoyl-[acyl-carrier protein] reductase I: fabI (RSDT_0586).
Step 6: Glutaryl-[acp] methyl ester => 3-Ketopimeloyl-[acp] methyl ester. Glutaryl-[acp] methyl ester + Malonyl-[acyl-carrier protein] <=> 3-Ketopimeloyl-[acp] methyl ester + CO2 + Acyl-carrier protein (R10119, EC 2.3.1.179). Catalysed by 3-oxoacyl-[acyl-carrier-protein] synthase II: fabF.
Step 7: 3-Ketopimeloyl-[acp] methyl ester => 3-Hydroxypimeloyl-[acp] methyl ester. 3-Ketopimeloyl-[acp] methyl ester + NADPH + H+ <=> 3-Hydroxypimeloyl-[acp] methyl ester + NADP+ (R10120, EC 1.1.1.100). Catalysed by 3-oxoacyl-[acyl-carrier protein] reductase: fabG.
Step 8: 3-Hydroxypimeloyl-[acp] methyl ester => Enoylpimeloyl-[acp] methyl ester. 3-Hydroxypimeloyl-[acp] methyl ester <=> Enoylpimeloyl-[acp] methyl ester + H2O (R10121, EC 4.2.1.59). Catalysed by 3-hydroxyacyl-[acyl-carrier-protein] dehydratase: fabZ.
Step 9: Enoylpimeloyl-[acp] methyl ester => Pimeloyl-[acyl-carrier protein] methyl ester. Enoylpimeloyl-[acp] methyl ester + NADPH + H+ <=> Pimeloyl-[acyl-carrier protein] methyl ester + NADP+ (R10122, EC 1.3.1.10). Catalysed by enoyl-[acyl-carrier protein] reductase I: fabI.
Step 10: Pimeloyl-[acyl-carrier protein] methyl ester => Pimeloyl-[acyl-carrier protein]. Reaction R09725. No gene is listed for this step.

Siroheme biosynthesis, glutamyl-tRNA => siroheme (module M00846, partly present)
Step 1: L-Glutamyl-tRNA(Glu) => (S)-4-Amino-5-oxopentanoate. L-Glutamyl-tRNA(Glu) + NADPH + H+ <=> (S)-4-Amino-5-oxopentanoate + tRNA(Glu) + NADP+ (R04109, EC 1.2.1.70). Catalysed by glutamyl-tRNA reductase: hemA (RSDT_0394).
Step 2: (S)-4-Amino-5-oxopentanoate => 5-Aminolevulinate. 5-Aminolevulinate <=> (S)-4-Amino-5-oxopentanoate (R02272, EC 5.4.3.8). Catalysed by glutamate-1-semialdehyde 2,1-aminomutase: hemL (RSDT_0076).
Step 3: 5-Aminolevulinate => Porphobilinogen. 2 5-Aminolevulinate <=> Porphobilinogen + 2 H2O (R00036, EC 4.2.1.24). Catalysed by porphobilinogen synthase: hemB (RSDT_0966).
Step 4: Porphobilinogen => Hydroxymethylbilane. 4 Porphobilinogen + H2O <=> Hydroxymethylbilane + 4 Ammonia (R00084, EC 2.5.1.61). Catalysed by hydroxymethylbilane synthase: hemC (RSDT_0616).
Step 5: Hydroxymethylbilane => Uroporphyrinogen III. Hydroxymethylbilane <=> Uroporphyrinogen III + H2O (R03165, EC 4.2.1.75). Catalysed by uroporphyrinogen III methyltransferase / synthase: hemD_cobA.
Step 6: Uroporphyrinogen III => Precorrin 2. Reaction R03194 (hemD_cobA), as in step 1 of module M00924.
Step 7: Precorrin 2 => Sirohydrochlorin. Reaction R03947 (cysG), as in step 2 of module M00924.
Step 8: Sirohydrochlorin => Siroheme. Reaction R02864. No gene is listed for this step.

Cobalamin biosynthesis, aerobic, uroporphyrinogen III => precorrin 2 => cobyrinate a,c-diamide (module M00925, partly present)
Step 1: Uroporphyrinogen III => Precorrin 2. Reaction R03194 (hemD_cobA), as in step 1 of module M00924.
Step 2: Precorrin 2 => Precorrin 3A. S-Adenosyl-L-methionine + Precorrin 2 <=> S-Adenosyl-L-homocysteine + Precorrin 3A + H+ (R03948, EC 2.1.1.130). Catalysed by precorrin-2/cobalt-factor-2 C20-methyltransferase: cbiL.
Step 3: Precorrin 3A => Precorrin 3B. Reaction R05217. No gene is listed for this step.
Step 4: Precorrin 3B => Precorrin 4. S-Adenosyl-L-methionine + Precorrin 3B <=> S-Adenosyl-L-homocysteine + Precorrin 4 (R05180, EC 2.1.1.131). Catalysed by precorrin-3B C17-methyltransferase / cobalt-factor III methyltransferase: cbiH.
Step 5: Precorrin 4 => Precorrin 5. S-Adenosyl-L-methionine + Precorrin 4 <=> S-Adenosyl-L-homocysteine + Precorrin 5 (R05181, EC 2.1.1.133). Catalysed by precorrin-4/cobalt-precorrin-4 C11-methyltransferase: cbiF.
Step 6: Precorrin 5 => Precorrin 6X. Reaction R05219. No gene is listed for this step.
Step 7: Precorrin 6X => Precorrin 6Y. Reaction R05150. No gene is listed for this step.
Step 8: Precorrin 6Y => Precorrin 8X. 2 S-Adenosyl-L-methionine + Precorrin 6Y <=> 2 S-Adenosyl-L-homocysteine + Precorrin 8X + CO2 (R05149, EC 2.1.1.132). Catalysed by precorrin-6B C5,15-methyltransferase / cobalt-precorrin-6B C5,C15-methyltransferase: cbiET.
Step 9: Precorrin 8X <=> Hydrogenobyrinate (R05177, EC 5.4.99.61). Catalysed by precorrin-8X/cobalt-precorrin-8 methylmutase: cbiC.
Step 10: Hydrogenobyrinate => Hydrogenobyrinate a,c diamide. Hydrogenobyrinate + 2 L-Glutamine + 2 ATP + 2 H2O <=> Hydrogenobyrinate a,c diamide + 2 Orthophosphate + 2 L-Glutamate + 2 ADP (R05224, EC 6.3.5.9). Catalysed by cobyrinic acid a,c-diamide synthase: cbiA2, cbiA1.
Step 11: Hydrogenobyrinate a,c diamide => Cob(II)yrinate a,c diamide. Reaction R05227. No gene is listed for this step.

De novo pyrimidine biosynthesis, glutamine (+ PRPP) => UMP (module M00051, partly present)
Step 1: L-Glutamine => Carbamoyl phosphate. 2 ATP + L-Glutamine + HCO3- + H2O <=> 2 ADP + Orthophosphate + L-Glutamate + Carbamoyl phosphate (R00575, EC 6.3.5.5). Catalysed by carbamoyl-phosphate synthase large subunit: carB (RSDT_0185); carbamoyl-phosphate synthase small subunit: carA (RSDT_0184).
Step 2: Carbamoyl phosphate => N-Carbamoyl-L-aspartate. Carbamoyl phosphate + L-Aspartate <=> Orthophosphate + N-Carbamoyl-L-aspartate (R01397, EC 2.1.3.2). Catalysed by aspartate carbamoyltransferase catalytic subunit: pyrB (RSDT_0546).
Step 3: N-Carbamoyl-L-aspartate => (S)-Dihydroorotate. (S)-Dihydroorotate + H2O <=> N-Carbamoyl-L-aspartate (R01993, EC 3.5.2.3). Catalysed by dihydroorotase: pyrC (RSDT_0547).
Step 4: (S)-Dihydroorotate => Orotate. (S)-Dihydroorotate + NAD+ <=> Orotate + H+ + NADH (R01869, EC 1.3.1.14). Catalysed by dihydroorotate dehydrogenase electron transfer subunit: pyrK (RSDT_0939); dihydroorotate dehydrogenase (NAD+) catalytic subunit: pyrD (RSDT_0940).
Step 5: Orotate + 5-Phospho-alpha-D-ribose 1-diphosphate => Orotidine 5'-phosphate. Orotidine 5'-phosphate + Diphosphate <=> Orotate + 5-Phospho-alpha-D-ribose 1-diphosphate (R01870, EC 2.4.2.10). Catalysed by orotate phosphoribosyltransferase: pyrE (RSDT_0027).
Step 6: Orotidine 5'-phosphate => UMP. Orotidine 5'-phosphate <=> UMP + CO2 (R00965, EC 4.1.1.23). Catalysed by orotidine-5'-phosphate decarboxylase: pyrF (RSDT_0666).

Thiamine biosynthesis, prokaryotes, AIR (+ DXP/tyrosine) => TMP/TPP (module M00127, partly present)
Step 1: Sulfur-carrier protein => Adenylyl-[sulfur-carrier protein]. Reaction R07459. No gene is listed for this step.
Step 2: Adenylyl-[sulfur-carrier protein] => Thiocarboxy-[sulfur-carrier protein]. Reaction R07461. No gene is listed for this step.
Step 3: New starting compound: L-Tyrosine => Iminoglycine. L-Tyrosine + S-Adenosyl-L-methionine + Reduced acceptor <=> Iminoglycine + 4-Cresol + 5'-Deoxyadenosine + L-Methionine + Acceptor (R10246, EC 4.1.99.19). Catalysed by 2-iminoacetate synthase: thiH (RSDT_0014).
Step 4: 1-Deoxy-D-xylulose 5-phosphate + Iminoglycine + Thiocarboxy-[sulfur-carrier protein] => 2-[(2R,5Z)-2-Carboxy-4-methylthiazol-5(2H)-ylidene]ethyl phosphate. 1-Deoxy-D-xylulose 5-phosphate + Iminoglycine + Thiocarboxy-[sulfur-carrier protein] <=> 2-[(2R,5Z)-2-Carboxy-4-methylthiazol-5(2H)-ylidene]ethyl phosphate + Sulfur-carrier protein + 2 H2O (R10247, EC 2.8.1.10). Catalysed by thiazole synthase: thiG (RSDT_1061).
Step 5: 2-[(2R,5Z)-2-Carboxy-4-methylthiazol-5(2H)-ylidene]ethyl phosphate => 2-(2-Carboxy-4-methylthiazol-5-yl)ethyl phosphate. Reaction R09977. No gene is listed for this step.
Step 6: New starting compound: Aminoimidazole ribotide => 4-Amino-2-methyl-5-(phosphooxymethyl)pyrimidine. Reaction R03472. No gene is listed for this step.
Step 7: 4-Amino-2-methyl-5-(phosphooxymethyl)pyrimidine => 4-Amino-5-hydroxymethyl-2-methylpyrimidine diphosphate. ATP + 4-Amino-2-methyl-5-(phosphooxymethyl)pyrimidine <=> ADP + 4-Amino-5-hydroxymethyl-2-methylpyrimidine diphosphate (R04509, EC 2.7.4.7). Catalysed by hydroxymethylpyrimidine/phosphomethylpyrimidine kinase: thiD (RSDT_0443).
Step 8: 4-Amino-5-hydroxymethyl-2-methylpyrimidine diphosphate + 2-(2-Carboxy-4-methylthiazol-5-yl)ethyl phosphate => Thiamin monophosphate. 4-Amino-5-hydroxymethyl-2-methylpyrimidine diphosphate + 2-(2-Carboxy-4-methylthiazol-5-yl)ethyl phosphate <=> Thiamin monophosphate + Diphosphate + CO2 (R10712, EC 2.5.1.3). Catalysed by thiamine-phosphate pyrophosphorylase: thiE (RSDT_0808).
Step 9: Thiamin monophosphate => Thiamin diphosphate. ATP + Thiamin monophosphate <=> ADP + Thiamin diphosphate (R00617, EC 2.7.4.16). Catalysed by thiamine-monophosphate kinase: thiL (RSDT_1068).

Adenine ribonucleotide biosynthesis, IMP => ADP,ATP (module M00049, partly present)
Step 1: IMP => N6-(1,2-Dicarboxyethyl)-AMP. GTP + IMP + L-Aspartate <=> GDP + Orthophosphate + N6-(1,2-Dicarboxyethyl)-AMP (R01135, EC 6.3.4.4). Catalysed by adenylosuccinate synthase: purA (RSDT_1024).
Step 2: N6-(1,2-Dicarboxyethyl)-AMP => AMP. N6-(1,2-Dicarboxyethyl)-AMP <=> Fumarate + AMP (R01083, EC 4.3.2.2). Catalysed by adenylosuccinate lyase: purB (RSDT_0026).
Step 3: AMP => ADP. ATP + AMP <=> 2 ADP (R00127, EC 2.7.4.3). Catalysed by adenylate kinase: adk (RSDT_0192).
Step 4: ADP => ATP. Reaction R00331. No gene is listed for this step.

Pyrimidine ribonucleotide biosynthesis, UMP => UDP/UTP,CDP/CTP (module M00052, partly present)
Step 1: UMP <=> UDP. ATP + UMP <=> ADP + UDP (R00158, EC 2.7.4.22). Catalysed by uridylate kinase: pyrH (RSDT_0576).
Step 2: UDP <=> UTP. Reaction R00156. No gene is listed for this step.
Step 3: UTP => CTP. ATP + UTP + Ammonia <=> ADP + Orthophosphate + CTP (R00571, EC 6.3.4.2). Catalysed by CTP synthase: pyrG (RSDT_0997). Alternatively: ATP + UTP + L-Glutamine + H2O <=> ADP + Orthophosphate + CTP + L-Glutamate (R00573, EC 6.3.4.2). Catalysed by CTP synthase: pyrG.
Step 4: CTP <=> CDP. Reaction R00570. No gene is listed for this step.

C1-unit interconversion, prokaryotes (module M00140, partly present)
Step 1: Tetrahydrofolate => 5,10-Methylenetetrahydrofolate. 5,10-Methylenetetrahydrofolate + Glycine + H2O <=> Tetrahydrofolate + L-Serine (R00945, EC 2.1.2.1). Catalysed by glycine hydroxymethyltransferase: glyA (RSDT_0841).
Step 2: 5,10-Methylenetetrahydrofolate <=> 5,10-Methenyltetrahydrofolate. 5,10-Methylenetetrahydrofolate + NADP+ <=> 5,10-Methenyltetrahydrofolate + NADPH (R01220, EC 1.5.1.5). Catalysed by methylenetetrahydrofolate dehydrogenase (NADP+) / methenyltetrahydrofolate cyclohydrolase: folD (RSDT_0948).
Step 3: 5,10-Methenyltetrahydrofolate <=> 10-Formyltetrahydrofolate. 5,10-Methenyltetrahydrofolate + H2O <=> 10-Formyltetrahydrofolate + H+ (R01655, EC 3.5.4.9). Catalysed by methylenetetrahydrofolate dehydrogenase (NADP+) / methenyltetrahydrofolate cyclohydrolase: folD.
Step 4: 10-Formyltetrahydrofolate => Tetrahydrofolate. Reaction R00943. No gene is listed for this step.

Pantothenate biosynthesis, valine/L-aspartate => pantothenate (module M00119, partly present)
Step 1: L-Valine <=> 3-Methyl-2-oxobutanoic acid. L-Valine + 2-Oxoglutarate <=> 3-Methyl-2-oxobutanoic acid + L-Glutamate (R01214, EC 2.6.1.42). Catalysed by branched-chain amino acid aminotransferase: ilvE (RSDT_0122).
Step 2: 3-Methyl-2-oxobutanoic acid => 2-Dehydropantoate. 5,10-Methylenetetrahydrofolate + 3-Methyl-2-oxobutanoic acid + H2O <=> Tetrahydrofolate + 2-Dehydropantoate (R01226, EC 2.1.2.11). Catalysed by 3-methyl-2-oxobutanoate hydroxymethyltransferase: panB (RSDT_0655).
Step 3: 2-Dehydropantoate => (R)-Pantoate. Reaction R02472. No gene is listed for this step.
Step 4: New starting compound: L-Aspartate => beta-Alanine. Reaction R00489. No gene is listed for this step.
Step 5: (R)-Pantoate + beta-Alanine => Pantothenate. ATP + (R)-Pantoate + beta-Alanine <=> AMP + Diphosphate + Pantothenate (R02473, EC 6.3.2.1). Catalysed by pantoate--beta-alanine ligase: panC (RSDT_0215).

Further reactions
L-Glutamate => L-Glutamyl-tRNA(Glu). tRNA(Glu) + L-Glutamate + ATP <=> L-Glutamyl-tRNA(Glu) + Diphosphate + AMP (R05578, EC 6.1.1.17). Catalysed by glutamyl-tRNA synthetase: gltX (RSDT_1033).
Demethylmenaquinol => Menaquinol. Demethylmenaquinol + S-Adenosyl-L-methionine <=> Menaquinol + S-Adenosyl-L-homocysteine (R09736, EC 2.1.1.163). Catalysed by demethylmenaquinone methyltransferase / 2-methoxy-6-polyprenyl-1,4-benzoquinol methylase: menG (RSDT_0455).
4-Hydroxybenzoate + all-trans-Polyprenyl diphosphate => 4-Hydroxy-3-polyprenylbenzoate. all-trans-Polyprenyl diphosphate + 4-Hydroxybenzoate <=> 4-Hydroxy-3-polyprenylbenzoate + Diphosphate (R05000, EC 2.5.1.39). Catalysed by 4-hydroxybenzoate polyprenyltransferase: ubiA (RSDT_0144).
4-Hydroxy-3-polyprenylbenzoate => 2-Polyprenylphenol. 2-Polyprenylphenol + CO2 <=> 4-Hydroxy-3-polyprenylbenzoate (R04985, EC 4.1.1.98). Catalysed by 4-hydroxy-3-polyprenylbenzoate decarboxylase: ubiD (RSDT_0088); flavin prenyltransferase: ubiX (RSDT_0422).
2-Methoxy-6-all-trans-polyprenyl-1,4-benzoquinol => 5-Methoxy-2-methyl-3-(all-trans-polyprenyl)benzene-1,4-diol. S-Adenosyl-L-methionine + 2-Methoxy-6-all-trans-polyprenyl-1,4-benzoquinol <=> S-Adenosyl-L-homocysteine + 5-Methoxy-2-methyl-3-(all-trans-polyprenyl)benzene-1,4-diol (R09737, EC 2.1.1.201). Catalysed by demethylmenaquinone methyltransferase / 2-methoxy-6-polyprenyl-1,4-benzoquinol methylase: menG.
6-(Hydroxymethyl)-7,8-dihydropterin => Dihydropteroate. 6-(Hydroxymethyl)-7,8-dihydropterin + 4-Aminobenzoate <=> Dihydropteroate + H2O (R03066, EC 2.5.1.15). Catalysed by dihydropteroate synthase: folP (RSDT_0722).
6-Hydroxymethyl-7,8-dihydropterin diphosphate => Dihydropteroate. 6-Hydroxymethyl-7,8-dihydropterin diphosphate + 4-Aminobenzoate <=> Diphosphate + Dihydropteroate (R03067, EC 2.5.1.15). Catalysed by dihydropteroate synthase: folP.
Dihydropteroate => Dihydrofolate. ATP + Dihydropteroate + L-Glutamate <=> ADP + Orthophosphate + Dihydrofolate (R02237, EC 6.3.2.12, 6.3.2.17). Catalysed by dihydrofolate synthase / folylpolyglutamate synthase: folC (RSDT_0746).
D-Glucose 1-phosphate => UDP-glucose. UTP + D-Glucose 1-phosphate <=> Diphosphate + UDP-glucose (R00289, EC 2.7.7.9). Catalysed by UTP--glucose-1-phosphate uridylyltransferase: galU (RSDT_0062).
UDP-glucose => UDP-glucuronate. UDP-glucose + H2O + 2 NAD+ <=> UDP-glucuronate + 2 NADH + 2 H+ (R00286, EC 1.1.1.22). Catalysed by UDPglucose 6-dehydrogenase: ugd (RSDT_0553).
D-4'-Phosphopantothenate => (R)-4'-Phosphopantothenoyl-L-cysteine. CTP + D-4'-Phosphopantothenate + L-Cysteine <=> CMP + Diphosphate + (R)-4'-Phosphopantothenoyl-L-cysteine (R04231, EC 6.3.2.5). Catalysed by phosphopantothenoylcysteine decarboxylase / phosphopantothenate---cysteine ligase: coaBC (RSDT_0247).
(R)-4'-Phosphopantothenoyl-L-cysteine => Pantetheine 4'-phosphate. (R)-4'-Phosphopantothenoyl-L-cysteine <=> Pantetheine 4'-phosphate + CO2 (R03269, EC 4.1.1.36). Catalysed by phosphopantothenoylcysteine decarboxylase / phosphopantothenate---cysteine ligase: coaBC.
Pantetheine 4'-phosphate => Dephospho-CoA. ATP + Pantetheine 4'-phosphate <=> Diphosphate + Dephospho-CoA (R03035, EC 2.7.7.3). Catalysed by pantetheine-phosphate adenylyltransferase: coaD (RSDT_0935).
Dethiobiotin => Biotin. Dethiobiotin + Sulfur donor + 2 S-Adenosyl-L-methionine + 2 e- + 2 H+ <=> Biotin + 2 L-Methionine + 2 5'-Deoxyadenosine (R01078, EC 2.8.1.6). Catalysed by biotin synthase: bioB (RSDT_0435).
Pantothenate => D-4'-Phosphopantothenate. ATP + Pantothenate <=> ADP + D-4'-Phosphopantothenate (R03018, EC 2.7.1.33). Catalysed by type III pantothenate kinase: coaX (RSDT_0950).
GTP => (8S)-3',8-Cyclo-7,8-dihydroguanosine 5'-triphosphate. GTP + S-Adenosyl-L-methionine + Reduced acceptor <=> (8S)-3',8-Cyclo-7,8-dihydroguanosine 5'-triphosphate + 5'-Deoxyadenosine + L-Methionine + Acceptor (R09394, EC 4.1.99.22). Catalysed by GTP 3',8-cyclase: moaA (RSDT_0471).
(8S)-3',8-Cyclo-7,8-dihydroguanosine 5'-triphosphate => Precursor Z. (8S)-3',8-Cyclo-7,8-dihydroguanosine 5'-triphosphate + H2O <=> Precursor Z + Diphosphate (R11372, EC 4.6.1.17). Catalysed by cyclic pyranopterin monophosphate synthase: moaC (RSDT_0080).
D-Ribose 5-phosphate + D-Glyceraldehyde 3-phosphate + L-Glutamine => Pyridoxal phosphate. D-Ribose 5-phosphate + D-Glyceraldehyde 3-phosphate + L-Glutamine <=> Pyridoxal phosphate + L-Glutamate + 3 H2O + Orthophosphate (R10089, EC 4.3.3.6). Catalysed by pyridoxal 5'-phosphate synthase pdxS subunit: pdxS (RSDT_0086); pyridoxal 5'-phosphate synthase pdxT subunit: pdxT (RSDT_0087).
GTP => 7,8-Dihydroneopterin 3'-triphosphate. GTP + H2O <=> 7,8-Dihydroneopterin 3'-triphosphate + Formate (R00424, EC 3.5.4.16). Catalysed by GTP cyclohydrolase IB: folE (RSDT_0293).
7,8-Dihydroneopterin 3'-triphosphate => 6-Pyruvoyltetrahydropterin. 7,8-Dihydroneopterin 3'-triphosphate <=> 6-Pyruvoyltetrahydropterin + Triphosphate (R04286, EC 4.2.3.12). Catalysed by 6-pyruvoyltetrahydropterin/6-carboxytetrahydropterin synthase: queD (RSDT_0560).
4-Methyl-5-(2-phosphooxyethyl)thiazole + 4-Amino-5-hydroxymethyl-2-methylpyrimidine diphosphate => Thiamin monophosphate. 4-Amino-5-hydroxymethyl-2-methylpyrimidine diphosphate + 4-Methyl-5-(2-phosphooxyethyl)thiazole <=> Diphosphate + Thiamin monophosphate (R03223, EC 2.5.1.3). Catalysed by thiamine-phosphate pyrophosphorylase: thiE.
NAD+ => NADP+. ATP + NAD+ <=> ADP + NADP+ (R00104, EC 2.7.1.23). Catalysed by NAD+ kinase: ppnK (RSDT_0614).
Tetrahydrofolate <=> THF-L-glutamate. ATP + Tetrahydrofolate + L-Glutamate <=> ADP + Orthophosphate + THF-L-glutamate (R00942, EC 6.3.2.17). Catalysed by dihydrofolate synthase / folylpolyglutamate synthase: folC.
UDP-glucuronate <=> UDP-D-galacturonate (R01385, EC 5.1.3.6). Catalysed by UDP-glucuronate 4-epimerase: lspL (RSDT_0707).
4-Amino-5-hydroxymethyl-2-methylpyrimidine => 4-Amino-2-methyl-5-(phosphooxymethyl)pyrimidine. ATP + 4-Amino-5-hydroxymethyl-2-methylpyrimidine <=> ADP + 4-Amino-2-methyl-5-(phosphooxymethyl)pyrimidine (R03471, EC 2.7.1.49). Catalysed by hydroxymethylpyrimidine/phosphomethylpyrimidine kinase: thiD.
Enzyme N6-(dihydrolipoyl)lysine <=> Enzyme N6-(lipoyl)lysine. Enzyme N6-(dihydrolipoyl)lysine + NAD+ <=> Enzyme N6-(lipoyl)lysine + NADH + H+ (R07618, EC 1.8.1.4). Catalysed by dihydrolipoyl dehydrogenase: gcvL (RSDT_0445).
L-Methionine => S-Adenosyl-L-methionine. Orthophosphate + Diphosphate + S-Adenosyl-L-methionine <=> ATP + L-Methionine + H2O (R00177, EC 2.5.1.6). Catalysed by S-adenosylmethionine synthetase: metK (RSDT_0216).
Cob(I)alamin => Cobamide coenzyme. ATP + Cob(I)alamin <=> Triphosphate + Cobamide coenzyme (R01492, EC 2.5.1.17). Catalysed by cob(I)alamin adenosyltransferase: cobA.
L-Cysteine => [Enzyme]-S-sulfanylcysteine. [Enzyme]-cysteine + L-Cysteine <=> [Enzyme]-S-sulfanylcysteine + L-Alanine (R07460, EC 2.8.1.7). Catalysed by cysteine desulfurase: nifS (RSDT_0487).
Octanoic acid => [Lipoyl-carrier protein E2]-N6-octanoyl-L-lysine. ATP + Octanoic acid + Lipoyl-carrier protein E2 <=> [Lipoyl-carrier protein E2]-N6-octanoyl-L-lysine + AMP + Diphosphate (R12429, EC 6.3.1.20). Catalysed by lipoate---protein ligase: lplA (RSDT_0099).
THF-polyglutamate <=> THF-polyglutamate. ATP + THF-polyglutamate(n) + L-Glutamate <=> ADP + Orthophosphate + THF-polyglutamate(n+1) (R04241, EC 6.3.2.17). Catalysed by dihydrofolate synthase / folylpolyglutamate synthase: folC.

Other genes on the map
folK (RSDT_0336): 2-amino-4-hydroxy-6-hydroxymethyldihydropteridine pyrophosphokinase [K00950; EC 2.7.6.3]

Modules complete in this genome
NAD biosynthesis, aspartate => quinolinate => NAD (M00115)
Heme biosynthesis, archaea, siroheme => heme (M00847)
Pyridoxal phosphate biosynthesis, R5P + glyceraldehyde-3P + glutamine => pyridoxal-P (M00916)
Menaquinone biosynthesis, futalosine pathway (M00930)
